Gut microbiome atlas model msp_0519: genome-scale metabolic model of Prevotella sp. CAG:924 (metagenomic species pangenome msp_0519)
An automatically built model of a metagenomic species pangenome from the Human Gut Microbiome Atlas. It has no gene rules.

The model has 1557 reactions, 1508 metabolites and 0 genes. Metabolites by compartment: cytosol 1360, boundary 147, extracellularC 1.
The model file names no subsystems; reactions are grouped by the subsystem or pathway that their identifiers have in BiGG, VMH, KEGG or MetaCyc, so a group may be only a fragment of its pathway.

Subsystems (reactions, genes):
- Reactions with no subsystem: 441, 0
- Transport: 158, 0
- Exchange and demand reactions: 138, 0
- Purine metabolism: 71, 0
- Pyrimidine metabolism: 54, 0
- Fatty acid biosynthesis: 47, 0
- Glycine, serine and threonine metabolism: 21, 0
- Starch and sucrose metabolism: 20, 0
- Glycolysis / Gluconeogenesis: 19, 0
- Arginine and proline metabolism: 19, 0
- Cysteine and methionine metabolism: 18, 0
- Galactose metabolism: 18, 0
- Phenylalanine, tyrosine and tryptophan biosynthesis: 18, 0
- Aminoacyl-tRNA biosynthesis: 18, 0
- Amino sugar and nucleotide sugar metabolism: 16, 0
- Nicotinate and nicotinamide metabolism: 16, 0
- Terpenoid backbone biosynthesis: 16, 0
- Porphyrin and chlorophyll metabolism: 15, 0
- Alanine, aspartate and glutamate metabolism: 15, 0
- Pentose and glucuronate interconversions: 14, 0
- Lysine biosynthesis: 14, 0
- One carbon pool by folate: 14, 0
- Pentose phosphate pathway: 14, 0
- Lipopolysaccharide biosynthesis: 14, 0
- Pantothenate and CoA biosynthesis: 13, 0
- Valine, leucine and isoleucine biosynthesis: 13, 0
- Drug metabolism - other enzymes: 13, 0
- Ubiquinone and other terpenoid-quinone biosynthesis: 12, 0
- Riboflavin metabolism: 11, 0
- Citrate cycle (TCA cycle): 11, 0
- Folate biosynthesis: 11, 0
- Glycerolipid metabolism: 10, 0
- Histidine metabolism: 10, 0
- Peptidoglycan biosynthesis: 10, 0
- Vitamin B6 metabolism: 9, 0
- Pyruvate metabolism: 9, 0
- Glyoxylate and dicarboxylate metabolism: 9, 0
- Thiamine metabolism: 9, 0
- Streptomycin biosynthesis: 8, 0
- Glycerophospholipid metabolism: 8, 0
- Fatty Acid Degradation: 8, 0
- Valine, leucine and isoleucine degradation: 7, 0
- Fructose and mannose metabolism: 7, 0
- Propanoate metabolism: 7, 0
- Butanoate metabolism: 7, 0
- Glutathione metabolism: 6, 0
- Sphingolipid metabolism: 6, 0
- Nitrogen metabolism: 5, 0
- Methane metabolism: 5, 0
- Taurine and hypotaurine metabolism: 4, 0
- Primary bile acid biosynthesis: 4, 0
- Steroid hormone biosynthesis: 4, 0
- Chloroalkane and chloroalkene degradation: 4, 0
- D-Glutamine and D-glutamate metabolism: 3, 0
- beta-Alanine metabolism: 3, 0
- Sulfur metabolism: 3, 0
- Tryptophan metabolism: 3, 0
- Phenylalanine metabolism: 3, 0
- Carbon fixation in photosynthetic organisms: 3, 0
- Biotin metabolism: 3, 0
- Inositol phosphate metabolism: 3, 0
- Benzoate degradation: 3, 0
- Lysine degradation: 3, 0
- Aminobenzoate degradation: 3, 0
- Polyketide sugar unit biosynthesis: 3, 0
- Lipoic acid metabolism: 3, 0
- Nitrotoluene degradation: 3, 0
- D-Alanine metabolism: 2, 0
- Synthesis and degradation of ketone bodies: 2, 0
- Tyrosine metabolism: 2, 0
- C5-Branched dibasic acid metabolism: 2, 0
- Cyanoamino acid metabolism: 2, 0
- Ascorbate and aldarate metabolism: 2, 0
- Steroid biosynthesis: 2, 0
- Selenocompound metabolism: 2, 0
- Phenylpropanoid biosynthesis: 2, 0
- Butirosin and neomycin biosynthesis: 2, 0
- Arachidonic acid metabolism: 2, 0
- superpathway of fatty acid biosynthesis II (plant): 2, 0
- (aminomethyl)phosphonate degradation: 1, 0
- pyruvate fermentation to acetate and lactate I: 1, 0
- superoxide radicals degradation: 1, 0
- glucose and glucose-1-phosphate degradation: 1, 0
- superpathway of chorismate metabolism: 1, 0
- S-methyl-5-thio-alpha-D-ribose 1-phosphate degradation II: 1, 0
- pentose phosphate pathway (oxidative branch) I: 1, 0
- beta-alanine biosynthesis II: 1, 0
- choline-O-sulfate degradation: 1, 0
- superpathway of (Kdo)2-lipid A biosynthesis: 1, 0
- sedoheptulose bisphosphate bypass: 1, 0
- L-lysine biosynthesis I: 1, 0
- glycocholate metabolism (bacteria): 1, 0
- superpathway of seleno-compound metabolism: 1, 0
- D-Arginine and D-ornithine metabolism: 1, 0
- lactose degradation II: 1, 0
- Chlorocyclohexane and chlorobenzene degradation: 1, 0
- Ethylbenzene degradation: 1, 0
- Limonene and pinene degradation: 1, 0
- Biosynthesis of ansamycins: 1, 0
- Biosynthesis of vancomycin group antibiotics: 1, 0
- Metabolism of xenobiotics by cytochrome P450: 1, 0
- colanic acid building blocks biosynthesis: 1, 0
- kojibiose degradation: 1, 0
- long-chain fatty acid activation: 1, 0
- N-Glycan biosynthesis: 1, 0
- S-adenosyl-L-methionine cycle I: 1, 0
- Ether lipid metabolism: 1, 0
- Glycosphingolipid biosynthesis - ganglio series: 1, 0
- Penicillin and cephalosporin biosynthesis: 1, 0
- UREA CYCLE: 1, 0
- vancomycin resistance I: 1, 0
- Biosynthesis of unsaturated fatty acids: 1, 0
- enterobacterial common antigen biosynthesis: 1, 0
- superpathway of cytosolic glycolysis (plants), pyruvate dehydrogenase and TCA cycle: 1, 0
- palmitate biosynthesis I (animals and fungi): 1, 0
- superpathway of branched chain amino acid biosynthesis: 1, 0
- spermine and spermidine degradation I: 1, 0
- 1,5-anhydrofructose degradation: 1, 0
- Phosphonate and phosphinate metabolism: 1, 0
- sulfide oxidation III (persulfide dioxygenase): 1, 0
- ATP biosynthesis: 1, 0
- L-leucine degradation I: 1, 0

Biomass reaction Biomass_Bacteria: 54.613 H2O + 59.98 ATP + 0.001787 NAD + 4.5e-05 NADH + 0.000335 NADPH + 0.000112 NADP + 0.000168 CoA + 0.01128 NH3 + 0.000223 FAD + 0.000223 Pyridoxal phosphate + 0.000223 S-Adenosyl-L-methionine + 0.000279 Acetyl-CoA + 0.2557 L-Glutamate + 0.000223 Heme + 0.003008 Mn2+ + 0.5953 Glycine + 0.003008 Zn2+ + 0.4991 L-Alanine + 0.2091 GTP + 0.3334 L-Lysine + 0.2342 L-Aspartate + 0.000223 GSH + 0.00376 Sulfate + 0.2874 L-Arginine + 0.1298 CTP + 0.2557 L-Glutamine + 0.2097 L-Serine + 0.000223 TPP + 0.003008 Cu2+ + 0.1493 L-Methionine + 0.1401 UTP + 0.004512 Ca2+ + 0.05523 L-Tryptophan + 0.18 L-Phenylalanine + 0.134 L-Tyrosine + 3.1e-05 Malonyl-CoA + 9.8e-05 Succinyl-CoA + 0.08899 L-Cysteine + 0.000223 Tetrahydrofolate + 0.004512 Cl- + 0.4378 L-Leucine + 0.02481 dATP + 0.03327 Putrescine + 0.0921 L-Histidine + 0.000223 5-10-Methylenetetrahydrofolate + 0.2148 L-Proline + 0.2342 L-Asparagine + 0.003008 Co2+ + 0.4119 L-Valine + 0.2465 L-Threonine + 0.000223 10-Formyltetrahydrofolate + 0.000223 Chorismate + 0.000223 Riboflavin + 0.02561 dGTP + 0.007519 Mg + 0.006744 Spermidine + 0.2823 L-Isoleucine + 0.000223 5-Methyltetrahydrofolate + 0.02561 dCTP + 0.02481 TTP + 0.000223 Siroheme + 5.5e-05 Bactoprenyl diphosphate + 0.006767 Fe2+ + 0.006767 fe3 + 0.001345 two linked disacharide tripeptide murein units (uncrosslinked, middle of chain) + 0.000605 two disacharide linked murein units, tripeptide crosslinked tetrapeptide (A2pm->D-ala) (middle of chain) + 0.005381 two linked disacharide tetrapeptide murein units (uncrosslinked, middle of chain) + 0.005448 two disacharide linked murein units, tetrapeptide corsslinked tetrapeptide (A2pm->D-ala) (middle of chain) + 0.000673 three disacharide linked murein units (tetrapeptide crosslinked tetrapeptide (A2pm->D-ala) & tetrapeptide corsslinked tetrapeptide (A2pm->D-ala)) (middle of chain) => 59.81 ADP + 58.8062 Phosphate + 0.7498 PPi + 59.81 H+ + Biomass